EMBL GEMs Paenibacillus alvei DSM 29: Pyruvate metabolism
Organism: Paenibacillus alvei DSM 29
9 reactions and 11 genes.
The model file names no subsystems; reactions are grouped by the subsystem or pathway that their identifiers have in BiGG, VMH, KEGG or MetaCyc, so a group may be only a fragment of its pathway.

- Acetate + ATP <-> Acetyl phosphate + ADP in the cytosol. Acetate kinase (EC 2.7.2.15), encoded by OB446_RS44995 [WP_005547021_1].
- Acetate + ATP + CoA -> Acetyl-CoA + AMP + Diphosphate in the cytosol. Acetyl-CoA synthetase (EC 6.2.1.1), encoded by acsA [WP_005548185_1].
- Acetaldehyde + CoA + NAD+ <-> Acetyl-CoA + H+ + NADH in the cytosol. Acetaldehyde dehydrogenase (acetylating) (EC 1.2.1.10), encoded by adhE [WP_005546630_1] or OB446_RS52325 [WP_005549799_1].
- Reduced glutathione + D-Lactaldehyde + NAD+ <-> H+ + (R)-S-Lactoylglutathione + NADH in the cytosol. D-Lactaldehyde NAD+ oxidoreductase (glutathione-formylating), no gene assigned.
- D-Lactate + NAD+ <-> H+ + NADH + Pyruvate in the cytosol. D-lactate dehydrogenase (EC 1.1.1.28), no gene assigned.
- CoA + Pyruvate -> Acetyl-CoA + Formate in the cytosol. Pyruvate formate lyase (EC 2.3.1.54), encoded by pflB [WP_005546632_1] or (pflB [WP_005546632_1] and pflA [WP_005546634_1]) or (cutC [WP_005550155_1] and cutD [WP_005550157_1]).
- H+ + Oxaloacetate -> CO2 + Pyruvate in the cytosol. Oxaloacetate decarboxylase (EC 4.1.1.3), encoded by OB446_RS48455 [WP_005550125_1].
- Acetaldehyde + H+ + NADH -> Ethanol + NAD+ in the cytosol. Alcohol dehydrogenase  reverse rxn  acetaldehyde   ethanol (EC 1.1.1.71), encoded by OB446_RS34900 [WP_005543621_1].
- Ethanol + NAD+ <-> Acetaldehyde + H+ + NADH in the cytosol. Alcohol dehydrogenase (ethanol) (EC 1.1.1.71), encoded by OB446_RS34900 [WP_005543621_1] or OB446_RS52375 [WP_005549813_1].